Butanoate metabolism - Saccharolobus islandicus Y.G.57.14
KEGG pathway siy00650
Organism: Saccharolobus islandicus Y.G.57.14 (Prokaryotes > Archaea > Thermoproteota > Saccharolobus)
Genes are placed on KEGG's reference pathway by orthology. The organism may not use every step.
Class: Metabolism > Carbohydrate metabolism

## Reactions
Acetyl-CoA <=> Acetoacetyl-CoA. 2 Acetyl-CoA <=> CoA + Acetoacetyl-CoA (R00238, EC 2.3.1.9). Catalysed by acetyl-CoA C-acetyltransferase: YG5714_0817, YG5714_1016, YG5714_1017, YG5714_0177, YG5714_2586, YG5714_2863, YG5714_1590, YG5714_2791.
Acetoacetyl-CoA + Acetyl-CoA => (S)-3-Hydroxy-3-methylglutaryl-CoA. (S)-3-Hydroxy-3-methylglutaryl-CoA + CoA <=> Acetyl-CoA + H2O + Acetoacetyl-CoA (R01978, EC 2.3.3.10). Catalysed by hydroxymethylglutaryl-CoA synthase: YG5714_1591.
4-Aminobutanoate <=> Succinate semialdehyde. 4-Aminobutanoate + 2-Oxoglutarate <=> Succinate semialdehyde + L-Glutamate (R01648, EC 2.6.1.19). Catalysed by 4-aminobutyrate aminotransferase: YG5714_2276.
Succinate <=> Fumarate. Quinone + Succinate <=> Hydroquinone + Fumarate (R02164, EC 1.3.5.1). Catalysed by succinate dehydrogenase flavoprotein subunit: YG5714_0159; succinate dehydrogenase iron-sulfur subunit: YG5714_0160; succinate dehydrogenase cytochrome b subunit: YG5714_0161; succinate dehydrogenase subunit D: YG5714_0162.
Pyruvate => (S)-2-Acetolactate. (S)-2-Acetolactate + CO2 <=> 2 Pyruvate (R00226, EC 2.2.1.6). Catalysed by acetolactate synthase I/II/III large subunit: YG5714_1557, YG5714_2277, YG5714_0387.
(R)-Acetoin <=> (R,R)-Butane-2,3-diol. (R,R)-Butane-2,3-diol + NAD+ <=> (R)-Acetoin + NADH + H+ (R02946, EC 1.1.1.4). Catalysed by (R,R)-butanediol dehydrogenase / meso-butanediol dehydrogenase / diacetyl reductase: YG5714_2770.
Diacetyl => (R)-Acetoin. (R)-Acetoin + NAD+ <=> Diacetyl + NADH + H+ (R02855, EC 1.1.1.303). Catalysed by (R,R)-butanediol dehydrogenase / meso-butanediol dehydrogenase / diacetyl reductase: YG5714_2770.
Pyruvate => Acetyl-CoA. 2 Reduced ferredoxin + Acetyl-CoA + CO2 + 2 H+ <=> 2 Oxidized ferredoxin + Pyruvate + CoA (R01196, EC 1.2.7.1, 1.2.7.11). Catalysed by pyruvate ferredoxin oxidoreductase alpha subunit: YG5714_0361, YG5714_2730; pyruvate ferredoxin oxidoreductase beta subunit: YG5714_0362, YG5714_0373, YG5714_2731; pyruvate ferredoxin oxidoreductase delta subunit: YG5714_2729, YG5714_0360, YG5714_0375; pyruvate ferredoxin oxidoreductase gamma subunit: YG5714_0376, YG5714_2728; 2-oxoglutarate/2-oxoacid ferredoxin oxidoreductase subunit alpha: YG5714_2645; 2-oxoglutarate/2-oxoacid ferredoxin oxidoreductase subunit beta: YG5714_2644.
Crotonoyl-CoA <=> (S)-3-Hydroxybutanoyl-CoA. (S)-3-Hydroxybutanoyl-CoA <=> Crotonoyl-CoA + H2O (R03026, EC 4.2.1.17). Catalysed by enoyl-CoA hydratase: YG5714_2864.
(R)-3-Hydroxybutanoyl-CoA <=> Crotonoyl-CoA. (R)-3-Hydroxybutanoyl-CoA <=> Crotonoyl-CoA + H2O (R03027, EC 4.2.1.55). Catalysed by 3-hydroxybutyryl-CoA dehydratase: YG5714_0819, YG5714_1067.
Vinylacetyl-CoA <=> Crotonoyl-CoA (R03031, EC 5.3.3.3). Catalysed by 4-hydroxybutyryl-CoA dehydratase / vinylacetyl-CoA-Delta-isomerase: YG5714_2751, YG5714_0299.
2-Hydroxyglutarate <=> 2-Hydroxyglutaryl-CoA. Acetyl-CoA + 2-Hydroxyglutarate <=> Acetate + 2-Hydroxyglutaryl-CoA (R04000, EC 2.8.3.12). Catalysed by glutaconate CoA-transferase, subunit A: YG5714_1137; glutaconate CoA-transferase, subunit B: YG5714_1136.
4-Hydroxybutyryl-CoA <=> Crotonoyl-CoA. 4-Hydroxybutyryl-CoA <=> Crotonoyl-CoA + H2O (R10782, EC 4.2.1.120). Catalysed by 4-hydroxybutyryl-CoA dehydratase / vinylacetyl-CoA-Delta-isomerase: YG5714_2751, YG5714_0299.
meso-2,3-Butanediol <=> (S)-Acetoin. meso-2,3-Butanediol + NAD+ <=> (S)-Acetoin + NADH + H+ (R10504, EC 1.1.1.-). Catalysed by (R,R)-butanediol dehydrogenase / meso-butanediol dehydrogenase / diacetyl reductase: YG5714_2770.
